Primary amine metabolism in Salmonella enterica subsp enterica serovar Agona str SH10GFN094
Subsystem of AGORA2 Salmonella enterica subsp enterica serovar Agona str SH10GFN094, a genome-scale metabolic model of Salmonella enterica subsp enterica serovar Agona str SH10GFN094, version 2.01. It holds 3 reactions and 3 genes.

1. Octopamine hydro-lyase (deaminating) (OPMNHL)
   p-Hydroxyphenylethanolamine ⇌ (4-hydroxyphenyl)acetaldehyde + Ammonium  (cytosol)
   Genes: WP_001530644.1 or F515_RS39730

2. NADH:trimethylamine-N-oxide oxidoreductase, irreversible (FTMAORi)
   FAD + H2O + trimethylamine → FADH2 + H+ + Trimethylamine N-oxide  (cytosol)
   Genes: F515_RS46470

3. NADH:trimethylamine-N-oxide oxidorductase, irreversible (NTMAORi)
   2 H+ + NADH + Trimethylamine N-oxide → H2O + NAD+ + trimethylamine  (cytosol)
   Genes: F515_RS46470